One subsystem of AGORA 1.03 Enterobacter hormaechei YT3, a genome-scale metabolic model of Enterobacter hormaechei YT3: 24 reactions and 34 genes.

- ATP + 2-deoxy-D-ribose → 2-deoxy-D-ribose 5-phosphate(2-) + ADP + proton in the cytosol. Deoxyribokinase (EC 2.7.1.15), encoded by g.31510.CDS.4082 or g.31510.CDS.1246.
- 2-deoxy-D-ribose 5-phosphate(2-) ⇌ acetaldehyde + Glyceraldehyde 3-phosphate in the cytosol. 2-Deoxy-D-ribose-5-phosphate acetaldehyde-lyase, encoded by g.31510.CDS.98.
- Glyceraldehyde 3-phosphate + Sedoheptulose 7-phosphate ⇌ D-Erythrose 4-phosphate + D-Fructose 6-phosphate in the cytosol. Transaldolase (EC 2.2.1.2), encoded by g.31510.CDS.404 or g.31510.CDS.1034 or g.31510.CDS.3200.
- Sedoheptulose 1,7-bisphosphate ⇌ Dihydroxyacetone phosphate + D-Erythrose 4-phosphate in the cytosol. Sedoheptulose 1,7-bisphosphate D-glyceraldehyde-3-phosphate-lyase (EC 4.1.2, 4.1.2.13), encoded by g.31510.CDS.3839 or g.31510.CDS.1510.
- D-Erythrose 4-phosphate + D-xylulose 5-phosphate(2-) ⇌ D-Fructose 6-phosphate + Glyceraldehyde 3-phosphate in the cytosol. Transketolase (EC 2.2.1.1), encoded by (g.31510.CDS.3292 or g.31510.CDS.907) or g.31510.CDS.1688 or g.31510.CDS.1579.
- alpha-D-Ribose 5-phosphate + D-xylulose 5-phosphate(2-) ⇌ Glyceraldehyde 3-phosphate + Sedoheptulose 7-phosphate in the cytosol. Transketolase (EC 2.2.1.1), encoded by (g.31510.CDS.907 or g.31510.CDS.3292) or g.31510.CDS.1688 or g.31510.CDS.1579.
- 2-Deoxy-D-ribose 1-phosphate ⇌ 2-deoxy-D-ribose 5-phosphate(2-) in the cytosol. 2-Deoxy-D-Ribose 1-Phosphate 1, 5-Phosphomutase Ec:5.4.2.7, encoded by g.31510.CDS.781 or g.31510.CDS.151.
- beta-D-glucose 6-phosphate + Nicotinamide adenine dinucleotide phosphate ⇌ 6-phospho-D-glucono-1,5-lactone + proton + Nicotinamide adenine dinucleotide phosphate - reduced in the cytosol. beta-D-Glucose-6-phosphateNADP+ 1-oxoreductase (EC 1.1.1.363, 1.1.1.49), encoded by g.31510.CDS.2376.
- D-Glucose 6-phosphate + Nicotinamide adenine dinucleotide phosphate ⇌ 6-phospho-D-glucono-1,5-lactone + proton + Nicotinamide adenine dinucleotide phosphate - reduced in the cytosol. Glucose 6-Phosphate Dehydrogenase (EC 1.1.1.363, 1.1.1.49), encoded by g.31510.CDS.2376.
- 6-phospho-D-glucono-1,5-lactone + Water → 6-Phospho-D-gluconate + proton in the cytosol. 6-Phosphogluconolactonase (EC 3.1.1.31), encoded by g.31510.CDS.4092.
- 6-Phospho-D-gluconate → 2-Dehydro-3-deoxy-D-gluconate 6-phosphate + Water in the cytosol. 6-phosphogluconate dehydratase (EC 4.2.1.12), encoded by g.31510.CDS.2657.
- 2-Dehydro-3-deoxy-D-gluconate 6-phosphate → Glyceraldehyde 3-phosphate + pyruvate in the cytosol. 2-dehydro-3-deoxy-phosphogluconate aldolase (EC 4.1.2.14, 4.1.2.55), no gene assigned.
- 6-Phospho-D-gluconate + Nicotinamide adenine dinucleotide phosphate → carbon dioxide + Nicotinamide adenine dinucleotide phosphate - reduced + D-ribulose 5-phosphate(2-) in the cytosol. Phosphogluconate Dehydrogenase (EC 1.1.1.351, 1.1.1.44), encoded by g.31510.CDS.1200.
- D-ribulose 5-phosphate(2-) ⇌ D-xylulose 5-phosphate(2-) in the cytosol. Ribulose 5-Phosphate 3-Epimerase (EC 5.1.3.1), encoded by g.31510.CDS.3168.
- alpha-D-Ribose 5-phosphate ⇌ D-ribulose 5-phosphate(2-) in the cytosol. Ribose-5-Phosphate Isomerase (EC 5.3.1.6), encoded by g.31510.CDS.3186 or g.31510.CDS.353.
- 6-Phospho-D-gluconate + Nicotinamide adenine dinucleotide → carbon dioxide + Nicotinamide adenine dinucleotide - reduced + D-ribulose 5-phosphate(2-) in the cytosol. phosphogluconate dehydrogenase, NAD-dependent, encoded by g.31510.CDS.1200.
- D-glucose [extracellular space] + Water [extracellular space] + Ubiquinone-8 [cytosol] → D-gluconate [extracellular space] + proton [extracellular space] + Ubiquinol-8 [cytosol]. Glucose dehydrogenase (ubiquinone-8 as acceptor), encoded by g.31510.CDS.2994 or (g.31510.CDS.51 or g.31510.CDS.2361).
- ATP + D-gluconate → 6-Phospho-D-gluconate + ADP + proton in the cytosol. gluconokinase (EC 2.7.1.12), encoded by (g.31510.CDS.3420 or g.31510.CDS.399) or (g.31510.CDS.3420 or g.31510.CDS.399).
- alpha-D-Ribose 1-phosphate ⇌ alpha-D-Ribose 5-phosphate in the cytosol. Phosphopentomutase (EC 5.4.2, 5.4.2.2, 5.4.2.7), encoded by g.31510.CDS.781 or g.31510.CDS.2388 or g.31510.CDS.151.
- ATP + alpha-D-Ribose 5-phosphate ⇌ AMP + proton + 5-Phospho-alpha-D-ribose 1-diphosphate in the cytosol. Phosphoribosylpyrophosphate Synthetase (EC 2.7.6.1), encoded by g.31510.CDS.2890.
- ATP + D-ribose → ADP + proton + alpha-D-Ribose 5-phosphate in the cytosol. Ribokinase (EC 2.7.1.15), encoded by g.31510.CDS.1246 or g.31510.CDS.4082.
- ATP + D-ribulose → ADP + proton + D-ribulose 5-phosphate(2-) in the cytosol. D-Ribulokinase, encoded by g.31510.CDS.822 or (g.31510.CDS.34 or g.31510.CDS.1324) or g.31510.CDS.1215.
- ATP + L-Ribulose → ADP + proton + L-Ribulose 5-phosphate in the cytosol. L-ribulokinase (L-ribulose) (EC 2.7.1.16), encoded by g.31510.CDS.822.
- ATP + D-xylulose → ADP + proton + D-xylulose 5-phosphate(2-) in the cytosol. Xylulokinase (EC 2.7.1.17), encoded by g.31510.CDS.3196 or g.31510.CDS.1403.

Subsystem: Pentose phosphate pathway